Valine, leucine and isoleucine biosynthesis in Parvibaculum lavamentivorans DS-1
Subsystem of KBase model GCF_000017565.1, a genome-scale metabolic model of Parvibaculum lavamentivorans DS-1. It holds 8 reactions and 6 genes.
The model file names no subsystems; reactions are grouped by the subsystem or pathway that their identifiers have in BiGG, VMH, KEGG or MetaCyc, so a group may be only a fragment of its pathway.

reaction | equation | compartment | EC | gene rule | PMID
acetyl-CoA:3-methyl-2-oxobutanoate C-acetyltransferase (thioester-hydrolysing, carboxymethyl-forming) | H2O + Acetyl-CoA + 3-Methyl-2-oxobutanoate => CoA + H+ + 2-Isopropylmalate | cytosol | 2.3.3.13, 4.1.3.12 | PLAV_RS00075 | -
2-Isopropylmalate hydro-lyase | 2-Isopropylmalate <=> H2O + 2-Isopropylmaleate | cytosol | 4.2.1.33 | PLAV_RS07225 or PLAV_RS07220 or (PLAV_RS07220 and PLAV_RS07225) | -
3-Isopropylmalate hydro-lyase | 3-Isopropylmalate <=> H2O + 2-Isopropylmaleate | cytosol | 4.2.1.33 | PLAV_RS07225 or PLAV_RS07220 or (PLAV_RS07220 and PLAV_RS07225) | -
(S)-2-Aceto-2-hydroxybutanoate:NADP+ oxidoreductase (isomerizing) | 2-Aceto-2-hydroxybutanoate <=> (R)-3-Hydroxy-3-methyl-2-oxopentanoate | cytosol | 1.1.1.86, 5.4.99.3 | PLAV_RS12490 | -
(R)-2,3-Dihydroxy-3-methylpentanoate:NADP+ oxidoreductase (isomerizing) | NADP + 2,3-Dihydroxy-3-methylvalerate <=> NADPH + H+ + (R)-3-Hydroxy-3-methyl-2-oxopentanoate | cytosol | 1.1.1.86 | PLAV_RS12490 | -
3-Isopropylmalate:NAD+ oxidoreductase | NAD + 3-Isopropylmalate <=> NADH + H+ + 2-isopropyl-3-oxosuccinate | cytosol | 1.1.1.85 | PLAV_RS07230 | -
(R)-2,3-Dihydroxy-3-methylpentanoate hydro-lyase | 2,3-Dihydroxy-3-methylvalerate => H2O + 3MOP | cytosol | 4.2.1.9 | PLAV_RS15310 | -
(R)-2,3-Dihydroxy-3-methylbutanoate:NADP+ oxidoreductase (isomerizing) | NADP + 2,3-Dihydroxy-isovalerate <=> NADPH + H+ + 2-Oxo-3-hydroxyisovalerate | cytosol | 1.1.1.86 | PLAV_RS12490 | -

Genes: PLAV_RS00075, PLAV_RS12490, PLAV_RS07225, PLAV_RS07220, PLAV_RS07230, PLAV_RS15310